One subsystem of AGORA2 Streptococcus agalactiae MRI Z1 218, a genome-scale metabolic model of Streptococcus agalactiae MRI Z1 218, version 2.01: 7 reactions and 11 genes.

1. Aminobutyraldehyde Dehydrogenase, EC 1.2.1.-, 1.2.1.19, 1.2.1.3
   4-Aminobutanal + H2O + NAD+ -> 4-Aminobutanoate + 2 H+ + NADH  (cytosol)
   Genes: WP_000323650.1 or (SAG0166_RS0109680 or WP_000542450.1)

2. 4-Aminobutyraldehyde:nad[c]+ oxidoreductase, EC 1.2.1.3
   4-Aminobutanal + H2O + NADP+ <-> 4-Aminobutanoate + 2 H+ + NADPH  (cytosol)
   Genes: WP_000323650.1

3. beta-Alanyl-CoA cmmonia-lyase
   beta-Alanyl-CoA <-> H+ + Ammonium + acryloyl-CoA(4-)  (cytosol)
   Genes: WP_000164574.1 or SAG0166_RS0103745

4. beta-Alanyl-N(pai)-methyl-L-histidine hydrolase
   Anserine + H2O <-> 3-Methylhistidine + beta-alanine  (cytosol)
   Genes: SAG0166_RS0108635

5. N-(D-1-carboxyethyl)-beta-alanine:NAD+ oxidoreductase(beta-alanine-forming)
   beta-Alanopine + H2O + NAD+ <-> beta-alanine + H+ + NADH + Pyruvate  (cytosol)
   Genes: QOR44_RS06445 [WP_000166043.1] or SAG0166_RS0106165 or WP_000358401.1

6. N-Acetyl-beta-alanine amidohydrolase
   H2O + N-Acetyl-beta-alanine <-> Acetate + beta-alanine  (cytosol)
   Genes: nagA [WP_000170470.1] or SAG0166_RS0107325

7. Beta-Aminopropion Aldehyde:NAD+ Oxidoreductase
   beta-Aminopropion aldehyde + H2O + NAD+ -> beta-alanine + 2 H+ + NADH  (cytosol)
   Genes: WP_000323650.1

Subsystem: Beta-alanine metabolism